One subsystem of iYL1228 strain model KP12782, a genome-scale metabolic model of Klebsiella pneumoniae strain KP12782: 28 reactions and 16 genes.

- 1,3-Propanediol [extracellular space] ⇌ 1,3-Propanediol [periplasm]. 1,3-propanediol transporter via diffusion (extracellular to periplasm), no gene assigned.
- 1,4-alpha-D-glucan [extracellular space] → 1,4-alpha-D-glucan [periplasm]. 1,4-alpha-D-glucan transport via diffusion (extracellular to periplasm) irreversible (EC 2.4.1.161), encoded by lamB.
- Adenosine [extracellular space] ⇌ Adenosine [periplasm]. Adenosine transport via diffusion (extracellular to periplasm), encoded by tsx.
- Deoxyadenosine [extracellular space] ⇌ Deoxyadenosine [periplasm]. Deoxyadenosine transport via diffusion (extracellular to periplasm), encoded by tsx.
- Deoxycytidine [extracellular space] ⇌ Deoxycytidine [periplasm]. Deoxycytidine transport via diffusion (extracellular to periplasm), encoded by tsx.
- Dodecanoate (n-C12:0) [extracellular space] → Dodecanoate (n-C12:0) [periplasm]. Fatty acid (dodecanoate) transport via facilitated irreversible diffusion (extracellular to periplasm), encoded by fadL.
- Deoxyuridine [extracellular space] ⇌ Deoxyuridine [periplasm]. Deoxyuridine transport via diffusion (extracellular to periplasm), encoded by tsx.
- Ferric 2,3-dihydroxybenzoylserine [extracellular space] + H+ [periplasm] → Ferric 2,3-dihydroxybenzoylserine [periplasm] + H+ [cytosol]. Ferric 2,3-dihydroxybenzoylserine transport via ton system (extracellular), encoded by (exbB and cirA and tonB and exbD) or (exbB and tonB and ybiL and exbD).
- Fe(III)hydroxamate [extracellular space] + H+ [periplasm] → Fe(III)hydroxamate [periplasm] + H+ [cytosol]. Fe(III)hydroxamine transport via ton system (extracellular), encoded by exbB and tonB and exbD and fhuA.
- Ferrichrome [extracellular space] + H+ [periplasm] → Ferrichrome [periplasm] + H+ [cytosol]. Ferrichrome transport via ton system (extracellular), encoded by exbB and tonB and exbD and fhuA.
- Fe-enterobactin [extracellular space] + H+ [periplasm] → Fe-enterobactin [periplasm] + H+ [cytosol]. Fe-enterobactin transport via ton system (extracellular), encoded by exbB and fepA and tonB and exbD.
- Generic ferrioxamine-Fe-III [extracellular space] + H+ [periplasm] → Generic ferrioxamine-Fe-III [periplasm] + H+ [cytosol]. Ferroxamine transport via ton system (extracellular), encoded by exbB and tonB and exbD and fhuA.
- D-Glucose [extracellular space] → D-Glucose [periplasm]. Glucose transport via diffusion (extracellular to periplasm), encoded by lamB.
- Guanine [extracellular space] ⇌ Guanine [periplasm]. Guanine transport via diffusion (extracellular to periplasm), encoded by tsx.
- H2O [extracellular space] ⇌ H2O [periplasm]. H2O transport via diffusion (extracellular to periplasm), encoded by phoE or ompA or ompC or KPN_02430 or ompF or ompN.
- Hexadecanoate (n-C16:0) [extracellular space] → Hexadecanoate (n-C16:0) [periplasm]. Hexadecanoate transport via facilitated irreversible diffusion (extracellular to periplasm), encoded by fadL.
- Hexadecenoate (n-C16:1) [extracellular space] → Hexadecenoate (n-C16:1) [periplasm]. Hexadecenoate transport via facilitated irreversible diffusion (extracellular to periplasm), encoded by fadL.
- Inosine [extracellular space] ⇌ Inosine [periplasm]. Inosine transport via diffusion (extracellular to periplasm), encoded by tsx.
- Maltohexaose [extracellular space] → Maltohexaose [periplasm]. Maltohexaose transport via diffusion (extracellular to periplasm) irreversible, encoded by lamB.
- Maltopentaose [extracellular space] → Maltopentaose [periplasm]. MaltopentaoseMaltotriose transport via diffusion (extracellular to periplasm) irreversible, encoded by lamB.
- Maltotriose C18H32O16 [extracellular space] → Maltotriose C18H32O16 [periplasm]. Maltotriose transport via diffusion (extracellular to periplasm) irreversible, encoded by lamB.
- Maltotetraose [extracellular space] → Maltotetraose [periplasm]. MaltotetraoseMaltotriose transport via diffusion (extracellular to periplasm) irreversible, encoded by lamB.
- Maltose C12H22O11 [extracellular space] → Maltose C12H22O11 [periplasm]. MaltoseMaltotriose transport via diffusion (extracellular to periplasm) irreversible, encoded by lamB.
- Octadecanoate (n-C18:0) [extracellular space] → Octadecanoate (n-C18:0) [periplasm]. Octadecanoate transport via facilitated irreversible diffusion (extracellular to periplasm), encoded by fadL.
- Octadecenoate (n-C18:1) [extracellular space] → Octadecenoate (n-C18:1) [periplasm]. Octadecenoate (n-C18:1) transport via facilitated irreversible diffusion (extracellular to periplasm), encoded by fadL.
- Tetradecanoate (n-C14:0) [extracellular space] → Tetradecanoate (n-C14:0) [periplasm]. Tetradecanoate transport via facilitated irreversible diffusion (extracellular to periplasm), encoded by fadL.
- Tetradecenoate (n-C14:1) [extracellular space] → Tetradecenoate (n-C14:1) [periplasm]. Tetradecenoate transport via facilitated irreversible diffusion (extracellular to periplasm), encoded by fadL.
- Uridine [extracellular space] ⇌ Uridine [periplasm]. Uridine transport via diffusion (extracellular to periplasm), encoded by tsx.

Subsystem: Transport, Outer Membrane